Steroid biosynthesis in Streptomyces albus J1074
Subsystem of KEGG-3 (Salb-GEM), a genome-scale metabolic model of Streptomyces albus J1074. It holds 5 reactions and 3 genes.

1. farnesyl-diphosphate:farnesyl-diphosphate farnesyltransferase, EC 2.5.1.21, 2.5.1.96, 2.5.1.103
   2 trans,trans-Farnesyl diphosphate <=> Diphosphate + Presqualene diphosphate  (system)
   Genes: WP_003946704.1
   Note: Included by getKEGGModelFromOrganism (using HMMs)

2. lanosterol,[reduced NADPH---hemoprotein reductase]:oxygen oxidoreductase (14-methyl cleaving), EC 1.14.14.154
   3 Oxygen + Lanosterol + 3 [Reduced NADPH---hemoprotein reductase] <=> 4 H2O + Formate + 3 [Oxidized NADPH---hemoprotein reductase] + 4,4-Dimethyl-5alpha-cholesta-8,14,24-trien-3beta-ol  (system)
   Genes: WP_003947188.1
   Note: Included by getKEGGModelFromOrganism (using HMMs)

3. obtusifoliol,[reduced NADPH---hemoprotein reductase]:oxygen oxidoreductase (14-methyl cleaving), EC 1.14.14.154
   3 Oxygen + Obtusifoliol + 3 [Reduced NADPH---hemoprotein reductase] <=> 4 H2O + Formate + 3 [Oxidized NADPH---hemoprotein reductase] + 4alpha-Methyl-5alpha-ergosta-8,14,24(28)-trien-3beta-ol  (system)
   Genes: WP_003947188.1
   Note: Included by getKEGGModelFromOrganism (using HMMs)

4. calciol,ferredoxin:oxygen oxidoreductase (1,25-hydroxylating), EC 1.14.15.22
   Oxygen + 2 H+ + 2 Reduced ferredoxin + Vitamin D3 <=> H2O + 2 Oxidized ferredoxin + Calcidiol  (system)
   Genes: WP_003946523.1
   Note: Included by getKEGGModelFromOrganism (using HMMs)

5. R11459, EC 1.14.15.22
   Oxygen + 2 H+ + 2 Reduced ferredoxin + Calcidiol <=> H2O + 2 Oxidized ferredoxin + Calcitriol  (system)
   Genes: WP_003946523.1
   Note: Included by getKEGGModelFromOrganism (using HMMs)

Genes: WP_003946704.1, WP_003947188.1, WP_003946523.1